superpathway of scopolin and esculin biosynthesis in an organism or community that the file does not name
Subsystem of Prokaryote_Universal (emmamglass/reconstructor), a genome-scale metabolic model of an organism or community that the file does not name. It holds 4 reactions.
The model file names no subsystems; reactions are grouped by the subsystem or pathway that their identifiers have in BiGG, VMH, KEGG or MetaCyc, so a group may be only a fragment of its pathway.

- Scopoletin + UDP-GLUCOSE → UDP + Scopolin in the cytosol. Uridine Diphosphoglucose-Scopoletin Glucosyltransferase (EC 2.4.1.128), no gene assigned.
- 2',4'-Dihydroxycinnamic acid ⇌ (Z)-3-(2,4-dihydroxyphenyl)-prop-2-enoate in the cytosol. rxn40558_c (EC 5.2.-.-), no gene assigned.
- O2 + 2-Oxoglutarate + Ferulate → CO2 + Succinate + (E)-6'-hydroxyferulate in the cytosol. rxn41605_c, no gene assigned.
- (E)-6'-hydroxyferulate ⇌ (Z)-6'-hydroxyferulate in the cytosol. rxn47605_c, no gene assigned.